One subsystem of S25_minglc_871_04-11-2021 (andreas-wagner-uzh/community-assembly-2022), a genome-scale metabolic model of an organism or community that the file does not name: 5 reactions.
The model file names no subsystems; reactions are grouped by the subsystem or pathway that their identifiers have in BiGG, VMH, KEGG or MetaCyc, so a group may be only a fragment of its pathway.

- NAD + xyl-D <=> NADH + H+ + D-Xylonolactone in the cytosol. D-xylose:NAD+ 1-oxidoreductase, no gene assigned.
- NADP + Xylitol <=> NADPH + H+ + xylu-L in the cytosol. Xylitol:NADP+ 4-oxidoreductase (L-xylulose-forming), no gene assigned.
- 3dhguln <=> CO2 + xylu-L in the cytosol. 3-Dehydro-L-gulonate carboxy-lyase, no gene assigned.
- 2-Dehydro-3-deoxy-L-pentonate <=> Pyruvate + gcald in the cytosol. 2-Dehydro-3-deoxy-D-pentanoate glycoaldehyde-lyase, no gene assigned.
- NAD + Gulonate <=> NADH + H+ + 3dhguln in the cytosol. L-Gulonate:NAD+ 3-oxidoreductase, no gene assigned.

Subsystem: Pentose and glucuronate interconversions